One subsystem of Path2Models BMID000000140592, a genome-scale metabolic model of Roseburia hominis (strain DSM 16839 / NCIMB 14029 / A2-183): 9 reactions and 6 genes.
The model assigns no subsystems; reactions are grouped by the KEGG pathway of their KEGG reaction, so a group may be only a fragment of its pathway. Arrows are two-way because the pipeline did not curate directions.

1. (S)-3-Hydroxybutanoyl-CoA hydro-lyase, EC 4.2.1.-, 4.2.1.116, 4.2.1.17, 4.2.1.55
   H2O + crotonoyl-CoA(4-) ⇌ (S)-3-hydroxybutanoyl-CoA(4-)  (intracellular)
   Genes: RHOM_RS11580 or MetaCyc_GHYQ_1931_MONOMER or MetaCyc_GHYQ_2406_MONOMER

2. R07833, EC 2.3.1.-
   CoA + 3-hydroxy-5- oxohexanoyl-CoA ⇌ acetyl-CoA(4-) + (S)-3-hydroxybutanoyl-CoA(4-)  (intracellular)

3. 3-hydroxy-5-oxohexanoyl-CoA:acetate CoA-transferase, EC 2.8.3.-, 2.8.3.8
   acetate + 3-hydroxy-5- oxohexanoyl-CoA ⇌ acetyl-CoA(4-) + 3-hydroxy-5-oxohexanoate  (intracellular)

4. R07831, EC 3.7.1.-
   H2O + Dihydrophloroglucinol ⇌ H(+) + 3-hydroxy-5-oxohexanoate  (intracellular)

5. R05420, EC 3.1.1.-, 3.1.1.92
   H2O + 4-sulfomuconolactone ⇌ H(+) + maleylacetate + HSO(3)(-)  (intracellular)
   Genes: RHOM_RS09335 or RHOM_RS09350

6. Benzoyl phosphate phosphohydrolase, EC 3.6.1.7
   H2O + Benzoyl phosphate ⇌ 2 H(+) + benzoate + phosphate  (intracellular)
   Genes: RHOM_RS13975

7. Gallate carboxy-lyase, EC 4.1.1.59
   H(+) + gallate ⇌ CO(2) + pyrogallol  (intracellular)

8. 1,2,3,5-Tetrahydroxybenzene:1,2,3-trihydroxybenzene hydroxytransferase, EC 1.97.1.2
   pyrogallol + 1,2,3,5-tetrahydroxybenzene ⇌ phloroglucinol + 1,2,3,5-tetrahydroxybenzene  (intracellular)

9. dihydrophloroglucinol:NADP+ oxidoreductase, EC 1.3.1.57
   H(+) + phloroglucinol + NADPH ⇌ Dihydrophloroglucinol + NADP(+)  (intracellular)

Genes: RHOM_RS11580, MetaCyc_GHYQ_1931_MONOMER, MetaCyc_GHYQ_2406_MONOMER, RHOM_RS09335, RHOM_RS09350, RHOM_RS13975

Subsystem: Aminobenzoate degradation